One subsystem of 698959.3 (emmamglass/Gardnerella_Pangenome), a genome-scale metabolic model of Gardnerella pickettii 00703C2mash: 6 reactions and 6 genes.
The model file names no subsystems; reactions are grouped by the subsystem or pathway that their identifiers have in BiGG, VMH, KEGG or MetaCyc, so a group may be only a fragment of its pathway.
Gene identifiers with a prefix, such as gvg:HMPREF0421_20399, appear to be sequence matches in KEGG and can belong to other species.

- Glucose-1-phosphate + TTP ⇌ PPi + dTDPglucose in the cytosol. Dttp:Alpha-D-Glucose-1-Phosphate Thymidylyltransferase (EC 2.7.7.24), encoded by gvg:HMPREF0421_20399.
- dTDPglucose → dTDP-4-oxo-6-deoxy-D-glucose + H2O in the cytosol. Dtdp-Glucose 4,6-Dehydratase (EC 4.2.1.46), encoded by gvh:HMPREF9231_1155.
- dTDP-4-oxo-6-deoxy-D-glucose ⇌ dTDP-4-oxo-L-rhamnose in the cytosol. dTDP-4-dehydro-6-deoxy-D-glucose 3,5-epimerase (EC 5.1.3.13), encoded by mhos:CXR34_13810.
- ATP + D-Glucose ⇌ ADP + H+ + D-glucose-6-phosphate in the cytosol. Hexokinase (EC 2.7.1.1, 2.7.1.2), encoded by gvg:HMPREF0421_20174.
- 6-O-phosphonato-alpha-D-glucopyranose → Inositol 3-phosphate in the cytosol. 1D-myo-inositol-3-phosphate lyase (isomerizing) (EC 5.5.1.4), encoded by gvg:HMPREF0421_20264.
- Inositol 3-phosphate + H2O → Phosphate + L-Inositol in the cytosol. Myo-Inositol-1(Or 4)-Monophosphatase (EC 3.1.3.25), encoded by gvg:HMPREF0421_20796.

Genes: gvg:HMPREF0421_20796, gvg:HMPREF0421_20399, gvh:HMPREF9231_1155, gvg:HMPREF0421_20174, gvg:HMPREF0421_20264, mhos:CXR34_13810

Subsystem: Streptomycin biosynthesis